One subsystem of 77635.0 (lanl/friendlyNets), a genome-scale metabolic model of Bifidobacterium subtile: 8 reactions and 7 genes.
The model file names no subsystems; reactions are grouped by the subsystem or pathway that their identifiers have in BiGG, VMH, KEGG or MetaCyc, so a group may be only a fragment of its pathway.

1. ATP:thiamine diphosphotransferase, EC 2.7.6.2
   ATP + Thiamin => TPP + AMP + H+  (cytosol)
   Genes: QOL37478.1

2. Thiamin hydrolase, EC 3.5.99.2
   H2O + Thiamin => 4-Methyl-5--2-hydroxyethyl-thiazole + H+ + Toxopyrimidine  (cytosol)
   Genes: QOL36641.1

3. ATP:4-amino-5-hydroxymethyl-2-methylpyrimidine 5-phosphotransferase, EC 2.7.1.49
   Toxopyrimidine + ATP => 4-Amino-5-phosphomethyl-2-methylpyrimidine + ADP + H+  (cytosol)
   Genes: QOL36589.1

4. ATP:4-amino-2-methyl-5-phosphomethylpyrimidine phosphotransferase, EC 2.7.4.7
   ATP + H+ + 4-Amino-5-phosphomethyl-2-methylpyrimidine => ADP + 4-Amino-2-methyl-5-diphosphomethylpyrimidine  (cytosol)
   Genes: QOL36589.1

5. 2-methyl-4-amino-5-hydroxymethylpyrimidine-diphosphate:4-methyl-5-(2-phosphoethyl)-thiazole 2-methyl-4-aminopyridine-5-methenyltransferase, EC 2.5.1.3
   4-Methyl-5--2-phosphoethyl-thiazole + 4-Amino-2-methyl-5-diphosphomethylpyrimidine => Thiamine phosphate + PPi  (cytosol)
   Genes: QOL36590.1

6. thiamine-phosphate diphosphorylase, EC 2.5.1.3
   2-(2-Carboxy-4-methylthiazol-5-yl)ethyl phosphate + 2 H+ + 4-Amino-2-methyl-5-diphosphomethylpyrimidine => CO2 + PPi + Thiamine phosphate  (cytosol)
   Genes: QOL36590.1

7. thiC (gene name), EC 4.1.99.17
   S-Adenosyl-L-methionine + AIR <=> CO + 5'-Deoxyadenosine + Formate + L-Methionine + H+ + 4-Amino-5-phosphomethyl-2-methylpyrimidine  (cytosol)
   Genes: QOL36959.1

8. ATP:4-methyl-5-(2-hydroxyethyl)-thiazole 2-phosphotransferase, EC 2.7.1.50
   ATP + 4-Methyl-5--2-hydroxyethyl-thiazole => ADP + H+ + 4-Methyl-5--2-phosphoethyl-thiazole  (cytosol)
   Genes: QOL36960.1 or QOL36591.1

Subsystem: Thiamine metabolism